Model Exported from COBRA Toolbox (emilpaulitz/PCM): porphyrin and chlorophyll metabolism
Organism: an organism or community that the file does not name
65 reactions and 29 genes.

- O2, oxygen + 2 H+, proton + Coproporphyrinogen_III => 2 H2O, water + Protoporphyrinogen_IX + 2 CO2, carbon dioxide in the chloroplast. coproporphyrinogen III oxidase d0 (EC 1.3.3.3), encoded by ATCol_0_1G12320.
- H2O, water + [PR010401] Chlorophyll_a => H+, proton + Chlorophyllide a + [PR010401] Phytol in the chloroplast. chlorophyllase (EC 3.1.1.14), encoded by ATCol_0_5G21110.
- O2, oxygen + 2 H+, proton + Coproporphyrinogen_III => 2 H2O, water + Protoporphyrinogen_IX + 2 CO2, carbon dioxide in the chloroplast. coproporphyrinogen III oxidase d0 (EC 1.3.3.3), encoded by ATCol_0_4G18080.
- H2O, water + [PR010401] Chlorophyll_b => 2 H+, proton + Chlorophyllide_b + [PR010401] Phytol in the chloroplast. chlorophyllase (EC 3.1.1.14), encoded by ATCol_0_5G21110.
- NADH + H+, proton + Chlorophyllide_b => 7(1)-Hydroxychlorophyllide_a + NAD+ in the chloroplast. chlorophyllide_b_reductase_d0 (reversible) (EC 1.1.1.294), encoded by ATCol_0_5G13530.
- 7(1)-Hydroxychlorophyllide_a + NAD+ => NADH + H+, proton + Chlorophyllide_b in the chloroplast. chlorophyllide b reductase d0 (EC 1.1.1.294), encoded by ATCol_0_5G13530.
- NADPH + H+, proton + Chlorophyllide_b => NADP+ + 7(1)-Hydroxychlorophyllide_a in the chloroplast. chlorophyllide_b_reductase_d0 (reversible) (EC 1.1.1.294), encoded by ATCol_0_5G13530.
- NADP+ + 7(1)-Hydroxychlorophyllide_a => NADPH + H+, proton + Chlorophyllide_b in the chloroplast. chlorophyllide b reductase d0 (EC 1.1.1.294), encoded by ATCol_0_5G13530.
- H+, proton + Chlorophyllide a + [PR010401] Phytyl_diphosphate => Diphosphate, Pyrophosphate + [PR010401] Chlorophyll_a in the chloroplast. chlorophyll synthase (EC 2.5.1.62), encoded by ATCol_0_3G45990.
- Diphosphate, Pyrophosphate + [PR010401] Chlorophyll_a => H+, proton + Chlorophyllide a + [PR010401] Phytyl_diphosphate in the chloroplast. chlorophyll synthase (reversible) (EC 2.5.1.62), encoded by ATCol_0_3G45990.
- 2 H+, proton + [PR010401] Phytyl_diphosphate + Chlorophyllide_b => Diphosphate, Pyrophosphate + [PR010401] Chlorophyll_b in the chloroplast. chlorophyll synthase (EC 2.5.1.62), encoded by ATCol_0_3G45990.
- Diphosphate, Pyrophosphate + [PR010401] Chlorophyll_b => 2 H+, proton + [PR010401] Phytyl_diphosphate + Chlorophyllide_b in the chloroplast. chlorophyll synthase (reversible) (EC 2.5.1.62), encoded by ATCol_0_3G45990.
- H+, proton + Chlorophyllide a + [PR010401] Phytol => H2O, water + [PR010401] Chlorophyll_a in the chloroplast. chlorophyllase (reversible) (EC 3.1.1.14), encoded by ATCol_0_5G21110.
- H2O, water + Adenosine 5-triphosphate + Magnesium_cation + Protoporphyrin => Adenosine 5-diphosphate + Orthophosphate + 3 H+, proton + Magnesium_protoporphyrin in the chloroplast. Mg-protoporphyrin IX magnesio-lyase d0 (EC 6.6.1.1), encoded by ATCol_0_1G17120 and ATCol_0_4G30070 and ATCol_0_5G20950.
- Adenosine 5-diphosphate + Orthophosphate + 3 H+, proton + Magnesium_protoporphyrin => H2O, water + Adenosine 5-triphosphate + Magnesium_cation + Protoporphyrin in the chloroplast. Mg-protoporphyrin_IX_magnesio-lyase_d0 (reversible) (EC 6.6.1.1), encoded by ATCol_0_1G17120 and ATCol_0_4G30070 and ATCol_0_5G20950.
- H2O, water + Adenosine 5-triphosphate + Magnesium_cation + Protoporphyrin => Adenosine 5-diphosphate + Orthophosphate + 3 H+, proton + Magnesium_protoporphyrin in the chloroplast. Mg-protoporphyrin IX magnesio-lyase d0 (EC 6.6.1.1), encoded by ATCol_0_1G17120 and ATCol_0_5G20950 and ATCol_0_5G44000.
- Adenosine 5-diphosphate + Orthophosphate + 3 H+, proton + Magnesium_protoporphyrin => H2O, water + Adenosine 5-triphosphate + Magnesium_cation + Protoporphyrin in the chloroplast. Mg-protoporphyrin_IX_magnesio-lyase_d0 (reversible) (EC 6.6.1.1), encoded by ATCol_0_1G17120 and ATCol_0_5G20950 and ATCol_0_5G44000.
- 2 H2O, water + 4 Fe3+ => O2, oxygen + 4 H+, proton + 4 Fe2+ in the chloroplast. Fe(II):oxygen oxidoreductase; (reversible), encoded by ATCol_0_2G44710.
- NADPH + O2, oxygen + H+, proton + Magnesium protoporphyrin monomethyl ester => H2O, water + NADP+ + 13(1)-Hydroxy-magnesium-protoporphyrin IX 13-monomethyl ester in the chloroplast. magnesium-protoporphyrin IX monomethyl ester (oxidative) cyclase (EC 1.14.13.81), encoded by ATCol_0_3G50690.
- 2 H2O, water + 4 Fe3+ => O2, oxygen + 4 H+, proton + 4 Fe2+ in the chloroplast. Fe(II):oxygen oxidoreductase; (reversible), encoded by ATCol_0_3G19440.
- NADPH + O2, oxygen + H+, proton + 13(1)-Hydroxy-magnesium-protoporphyrin IX 13-monomethyl ester => 2 H2O, water + NADP+ + 13(1)-Oxo-magnesium-protoporphyrin IX 13-monomethyl ester in the chloroplast. magnesium-protoporphyrin IX monomethyl ester (oxidative) cyclase (EC 1.14.13.81), encoded by ATCol_0_3G50690.
- 2 H2O, water + 4 Fe3+ => O2, oxygen + 4 H+, proton + 4 Fe2+ in the chloroplast. Fe(II):oxygen oxidoreductase; (reversible), encoded by ATCol_0_3G49960.
- NADPH + O2, oxygen + 13(1)-Oxo-magnesium-protoporphyrin IX 13-monomethyl ester => 2 H2O, water + NADP+ + Divinylprotochlorophyllide in the chloroplast. magnesium-protoporphyrin IX monomethyl ester (oxidative) cyclase (EC 1.14.13.81), encoded by ATCol_0_3G50690.
- 2 H2O, water + 4 Fe3+ => O2, oxygen + 4 H+, proton + 4 Fe2+ in the chloroplast. Fe(II):oxygen oxidoreductase; (reversible), encoded by ATCol_0_5G10560.
- O2, oxygen + 4 H+, proton + 4 Fe2+ => 2 H2O, water + 4 Fe3+ in the chloroplast. Fe(II):oxygen oxidoreductase;, encoded by ATCol_0_2G44710.
- H2O, water + 4 Porphobilinogen => Hydroxymethylbilane + 4 Ammonia in the chloroplast. uroporphyrinogen I synthetase d0 (EC 2.5.1.61), encoded by ATCol_0_5G16620.
- Hydroxymethylbilane => H2O, water + Uroporphyrinogen_III in the chloroplast. URO-synthase_d0 (EC 4.2.1.75), no gene assigned.
- H2O, water + Uroporphyrinogen_III => Hydroxymethylbilane in the chloroplast. URO-synthase_d0 (reversible) (EC 4.2.1.75), no gene assigned.
- 4 H+, proton + Uroporphyrinogen_III => Coproporphyrinogen_III + 4 CO2, carbon dioxide in the chloroplast. uroporphyrinogen III decarboxylase d0 (EC 4.1.1.37), encoded by ATCol_0_2G44900.
- 4 H+, proton + Uroporphyrinogen_III => Coproporphyrinogen_III + 4 CO2, carbon dioxide in the chloroplast. uroporphyrinogen III decarboxylase d0 (EC 4.1.1.37), encoded by ATCol_0_3G23460.
- O2, oxygen + 4 H+, proton + 4 Fe2+ => 2 H2O, water + 4 Fe3+ in the chloroplast. Fe(II):oxygen oxidoreductase;, encoded by ATCol_0_3G19440.
- O2, oxygen + 4 H+, proton + 4 Fe2+ => 2 H2O, water + 4 Fe3+ in the chloroplast. Fe(II):oxygen oxidoreductase;, encoded by ATCol_0_3G49960.
- O2, oxygen + 4 H+, proton + 4 Fe2+ => 2 H2O, water + 4 Fe3+ in the chloroplast. Fe(II):oxygen oxidoreductase;, encoded by ATCol_0_5G10560.
- 3 O2, oxygen + Protoporphyrinogen_IX => 3 Hydrogen peroxide + Protoporphyrin in the chloroplast. protoporphyrinogen-IX:oxygen oxidoreductase (EC 1.3.3.4), encoded by ATCol_0_4G16500.
- Protoporphyrin + Fe2+ => Heme + 2 H+, proton in the chloroplast. protoheme ferro-lyase (protoporphyrin-forming), encoded by ATCol_0_2G35220.
- Heme + 2 H+, proton => Protoporphyrin + Fe2+ in the chloroplast. protoheme ferro-lyase (protoporphyrin-forming) (reversible), encoded by ATCol_0_2G35220.
- Protoporphyrin + Fe2+ => Heme + 2 H+, proton in the chloroplast. protoheme ferro-lyase (protoporphyrin-forming), encoded by ATCol_0_5G31830.
- Heme + 2 H+, proton => Protoporphyrin + Fe2+ in the chloroplast. protoheme ferro-lyase (protoporphyrin-forming) (reversible), encoded by ATCol_0_5G31830.
- 2 H+, proton + Chlorophyllide_b + [PR010401] Phytol => H2O, water + [PR010401] Chlorophyll_b in the chloroplast. chlorophyllase (reversible) (EC 3.1.1.14), encoded by ATCol_0_5G21110.
- NADH + [PR010401] Chlorophyll_b => 7(1)-Hydroxychlorophyll_a + NAD+ in the chloroplast. chlorophyllide_b_reductase_d0 (reversible) (EC 1.1.1.294), encoded by ATCol_0_5G13530.
- 7(1)-Hydroxychlorophyll_a + NAD+ => NADH + [PR010401] Chlorophyll_b in the chloroplast. chlorophyllide b reductase d0 (EC 1.1.1.294), encoded by ATCol_0_5G13530.
- NADPH + [PR010401] Chlorophyll_b => NADP+ + 7(1)-Hydroxychlorophyll_a in the chloroplast. chlorophyllide_b_reductase_d0 (reversible) (EC 1.1.1.294), encoded by ATCol_0_5G13530.
- NADP+ + 7(1)-Hydroxychlorophyll_a => NADPH + [PR010401] Chlorophyll_b in the chloroplast. chlorophyllide b reductase d0 (EC 1.1.1.294), encoded by ATCol_0_5G13530.
- NADPH + H+, proton + Protochlorophyllide => NADP+ + Chlorophyllide a in the chloroplast. Chlorophyllide-a:NADP+ 7,8-oxidoreductase (reversible) (EC 1.3.1.33), encoded by ATCol_0_4G38770.
- NADP+ + Chlorophyllide a => NADPH + H+, proton + Protochlorophyllide in the chloroplast. Chlorophyllide-a:NADP+ 7,8-oxidoreductase (EC 1.3.1.33), encoded by ATCol_0_4G38770.
- NADPH + H+, proton + Protochlorophyllide => NADP+ + Chlorophyllide a in the chloroplast. Chlorophyllide-a:NADP+ 7,8-oxidoreductase (reversible) (EC 1.3.1.33), encoded by ATCol_0_5G51760.
- NADP+ + Chlorophyllide a => NADPH + H+, proton + Protochlorophyllide in the chloroplast. Chlorophyllide-a:NADP+ 7,8-oxidoreductase (EC 1.3.1.33), encoded by ATCol_0_5G51760.
- NADPH + H+, proton + L-Glutamyl-tRNA(Glu) => NADP+ + S-4-Amino-5-oxopentanoate + tRNA(Glu) in the chloroplast. L-glutamate-semialdehyde: NADP+ oxidoreductase(L-glutamyl-tRNA(Glu)-forming) (EC 1.2.1.70), encoded by ATCol_0_2G36030.
- S-4-Amino-5-oxopentanoate => 5-Aminolevulinate in the chloroplast. (S)-4-Amino-5-oxopentanoate 4,5-aminomutase (EC 5.4.3.8), encoded by ATCol_0_3G43140.
- 2 5-Aminolevulinate => 2 H2O, water + H+, proton + Porphobilinogen in the chloroplast. porphobilinogen synthase (EC 4.2.1.24), encoded by ATCol_0_1G60920.
- NADP+ + H+, proton + Chlorophyllide a => NADPH + Divinyl chlorophyllide a in the chloroplast. chlorophyllide-a:NADP+ oxidoreductase (reversible) (EC 1.3.1.75), encoded by ATCol_0_5G25630.
- NADPH + Divinyl chlorophyllide a => NADP+ + H+, proton + Chlorophyllide a in the chloroplast. chlorophyllide-a:NADP+ oxidoreductase (EC 1.3.1.75), encoded by ATCol_0_5G25630.
- NADPH + 3 H+, proton + Divinylprotochlorophyllide => NADP+ + Divinyl chlorophyllide a in the chloroplast. chlorophyllide-a:NADP+ 7,8-oxidoreductase (reversible) (EC 1.3.1.33), encoded by ATCol_0_4G38770.
- NADP+ + Divinyl chlorophyllide a => NADPH + 3 H+, proton + Divinylprotochlorophyllide in the chloroplast. chlorophyllide-a:NADP+ 7,8-oxidoreductase (EC 1.3.1.33), encoded by ATCol_0_4G38770.
- NADPH + 3 H+, proton + Divinylprotochlorophyllide => NADP+ + Divinyl chlorophyllide a in the chloroplast. chlorophyllide-a:NADP+ 7,8-oxidoreductase (reversible) (EC 1.3.1.33), encoded by ATCol_0_5G51760.
- NADP+ + Divinyl chlorophyllide a => NADPH + 3 H+, proton + Divinylprotochlorophyllide in the chloroplast. chlorophyllide-a:NADP+ 7,8-oxidoreductase (EC 1.3.1.33), encoded by ATCol_0_5G51760.
- NADPH + H+, proton + Divinylprotochlorophyllide => NADP+ + Protochlorophyllide in the chloroplast. chlorophyllide-a:NADP+ oxidoreductase (EC 1.3.1.75), encoded by ATCol_0_5G25630.
- NADPH + O2, oxygen + H+, proton + Chlorophyllide a => H2O, water + NADP+ + 7(1)-Hydroxychlorophyllide_a in the chloroplast. chlorophyllide-a,NADPH:oxygen 7(1)-oxidoreductase (hydroxylating) (EC 1.14.13.122), encoded by ATCol_0_1G41950.
- NADPH + O2, oxygen + H+, proton + 7(1)-Hydroxychlorophyllide_a => 2 H2O, water + NADP+ + Chlorophyllide_b in the chloroplast. 7(1)-hydroxychlorophyllide-a,NADPH:oxygen 7(1)-oxidoreductase (EC 1.14.13.122), encoded by ATCol_0_1G41950.
- 2 NADPH + 2 O2, oxygen + 2 H+, proton + Chlorophyllide a => 3 H2O, water + 2 NADP+ + Chlorophyllide_b in the chloroplast. chlorophyllide-a oxygenase (EC 1.14.13.122), encoded by ATCol_0_1G41950.
- S-4-Amino-5-oxopentanoate => 5-Aminolevulinate in the chloroplast. (S)-4-Amino-5-oxopentanoate 4,5-aminomutase (EC 5.4.3.8), encoded by ATCol_0_5G60520.
- NADP+ + S-4-Amino-5-oxopentanoate + tRNA(Glu) => NADPH + H+, proton + L-Glutamyl-tRNA(Glu) in the chloroplast. L-glutamate-semialdehyde: NADP+ oxidoreductase(L-glutamyl-tRNA(Glu)-forming) (reversible) (EC 1.2.1.70), encoded by ATCol_0_2G36030.
- Adenosine 5-triphosphate + Glutamate + tRNA(Glu) => Adenosine 5-monophosphate + Diphosphate, Pyrophosphate + L-Glutamyl-tRNA(Glu) in the chloroplast. glutamate-tRNA synthetase (EC 6.1.1.17), no gene assigned.
- Magnesium_protoporphyrin + S-Adenosylmethionine => Magnesium protoporphyrin monomethyl ester + Adenosylhomocysteine in the chloroplast. S-adenosyl-L-methionine:magnesium-protoporphyrin-IX O-methyltransferase (EC 2.1.1.11), encoded by ATCol_0_4G36430.
- Magnesium protoporphyrin monomethyl ester + Adenosylhomocysteine => Magnesium_protoporphyrin + S-Adenosylmethionine in the chloroplast. S-adenosyl-L-methionine:magnesium-protoporphyrin-IX O-methyltransferase (reversible) (EC 2.1.1.11), encoded by ATCol_0_4G36430.